D-Glutamine and D-glutamate metabolism in an organism or community that the file does not name
Subsystem of MEint1363 (celawson87/reverseEcology), a genome-scale metabolic model of an organism or community that the file does not name. It holds 3 reactions and 3 genes.
The model file names no subsystems; reactions are grouped by the subsystem or pathway that their identifiers have in BiGG, VMH, KEGG or MetaCyc, so a group may be only a fragment of its pathway.

reaction | equation | compartment | EC | gene rule | PMID
rxn00193_c: L-Glutamate racemase | L-Glutamate ⇌ D-Glutamate | cytosol | 5.1.1.3 | MEint1363_CDS_1846 | -
rxn02008_c: UDP-N-acetylmuramoyl-L-alanine:D-glutamate ligase(ADP-forming) | ATP + D-Glutamate + UDP-N-acetylmuramoyl-L-alanine → ADP + Phosphate + H+ + UDP-N-acetylmuramoyl-L-alanyl-D-glutamate | cytosol | 6.3.2.9 | MEint1363_CDS_1632 | -
rxn02286_c: UDP-N-acetylmuramate:L-alanine ligase (ADP-forming) | ATP + L-Alanine + UDP-MurNAc → ADP + Phosphate + H+ + UDP-N-acetylmuramoyl-L-alanine | cytosol | 6.3.2.8 | MEint1363_CDS_1635 | -

Genes: MEint1363_CDS_1846, MEint1363_CDS_1635, MEint1363_CDS_1632